AGORA2 Escherichia coli 2851500: Pentose and glucuronate interconversions
Organism: Escherichia coli 2851500
29 reactions and 48 genes.

1. 2-dehydro-3-deoxy-D-pentonate aldolase (2DDPENGAL)
   2-Dehydro-3-deoxy-L-pentonate <=> glycolaldehyde + Pyruvate  (cytosol)
   Genes: WP_001198699.1

2. 2-Dehydro-3-deoxy-D-fuconate glycolaldehyde (DHDOFGA)
   2-Dehydro-3-deoxy-D-fuconate <=> (R)-lactaldehyde + Pyruvate  (cytosol)
   Genes: WP_001198699.1

3. lacaldehyde reductase (R-propane-1,2-diol forming) (LCARR), EC 1.1.1.77
   H+ + (R)-lactaldehyde + NADH <=> (R)-propane-1,2-diol + NAD+  (cytosol)
   Genes: EC2851500_RS16285 or WP_000013588.1

4. arabinose-5-phosphate isomerase (A5PISO), EC 5.3.1.13
   D-ribulose 5-phosphate(2-) <=> D-Arabinose 5-phosphate  (cytosol)
   Genes: EC2851500_RS19300 or EC2851500_RS16590

5. ATP:D-arabinose 5-phosphotransferase (ARABDPT)
   D-Arabinose + ATP <=> ADP + D-Arabinose 5-phosphate + H+  (cytosol)
   Genes: EC2851500_RS21735

6. altronate hydrolase (ALTRH), EC 4.2.1.7
   D-Altronate => 2-Dehydro-3-deoxy-D-gluconate + H2O  (cytosol)
   Genes: EC2851500_RS18755 or WP_001647553.1

7. 2-dehydro-3-deoxygluconokinase (DDGLK), EC 2.7.1.178, 2.7.1.45
   2-Dehydro-3-deoxy-D-gluconate + ATP => 2-Dehydro-3-deoxy-D-gluconate 6-phosphate + ADP + H+  (cytosol)
   Genes: EC2851500_RS00870

8. 2-deoxy-D-gluconate 3-dehydrogenase (DGC3D2)
   2-Dehydro-3-deoxy-D-gluconate + NAD+ <=> 2,5-Diketo-3-deoxy-D-gluconate + H+ + NADH  (cytosol)
   Genes: WP_000603517.1 or EC2851500_RS16585

9. L-arabinose isomerase (ARAI), EC 5.3.1.4
   L-arabinose <=> L-Ribulose  (cytosol)
   Genes: (WP_000151734.1 or EC2851500_RS01355) or (EC2851500_RS12210 or EC2851500_RS09645 or WP_001170686.1)

10. 2-deoxy-D-gluconate 3-dehydrogenase (DOGDH)
   2-Deoxy-D-gluconate + NAD+ <=> 3-Dehydro-2-deoxy-D-gluconate + H+ + NADH  (cytosol)
   Genes: WP_000603517.1 or EC2851500_RS16585

11. D ribose aldose ketose isomerase (DRIBI)
   D-ribose <=> D-ribulose  (cytosol)
   Genes: EC2851500_RS07905

12. L-Galactono-1,4-lactone:oxygen 3-oxidoreductase (GLACOR)
   L-Galactono-1,4-lactone + O2 <=> L-ascorbate + Hydrogen peroxide + H+  (cytosol)
   Genes: WP_000853959.1

13. D-Galactono-1,4-lactone hydroxyacylhydrolase (GLHAH)
   gamma-D-Galactonolactone + H2O <=> D-Galactonate + H+  (cytosol)
   Genes: WP_000635545.1

14. ATP:D-galacturonate 1-phosphotransferase (GLRNTPT)
   ATP + D-Galacturonate <=> ADP + D-Galacturonate 1-phosphate  (cytosol)
   Genes: WP_001295424.1

15. glucuronate isomerase (D-glucuronate) (GUI1), EC 5.3.1.12
   D-glucuronate <=> D-Fructuronate  (cytosol)
   Genes: EC2851500_RS18760 or WP_001713599.1

16. Mannonate oxidoreductase (MANAO), EC 1.1.1.57
   D-Mannonate + NAD+ <=> D-Fructuronate + H+ + NADH  (cytosol)
   Genes: (EC2851500_RS25295 or WP_000527756.1 or EC2851500_RS09090 or WP_000848214.1) or WP_000208194.1

17. glucuronate isomerase (D-galacturonate) (GUI2), EC 5.3.1.12
   D-Galacturonate <=> D-Tagaturonate  (cytosol)
   Genes: WP_001713599.1 or EC2851500_RS18760

18. tagaturonate reductase (TAGURr), EC 1.1.1.58
   D-Altronate + NAD+ <=> H+ + NADH + D-Tagaturonate  (cytosol)
   Genes: EC2851500_RS08945 or WP_000854643.1

19. 3-keto-L-gulonate 6-phosphate decarboxylase (KG6PDC), EC 4.1.1.85
   3-keto-L-gulonate-6-phosphate + H+ => CO2 + L-Xylulose 5-phosphate  (cytosol)
   Genes: EC2851500_RS24665

20. L-ribulose-5-phosphate 3-epimerase (RB5PE), EC 5.1.3.22, 5.-.-.-
   L-Ribulose 5-phosphate <=> L-Xylulose 5-phosphate  (cytosol)
   Genes: 1116128.3.3898_38.peg

21. D-mannonate hydrolyase (MNNH), EC 4.2.1.8
   D-Mannonate => 2-Dehydro-3-deoxy-D-gluconate + H2O  (cytosol)
   Genes: EC2851500_RS25290 or WP_000438591.1

22. ATP:D-ribulose-5-phosphate 1-phosphotransferase (PRKIN), EC 2.7.1.19
   ATP + D-ribulose 5-phosphate(2-) <=> ADP + H+ + D-Ribulose 1,5-bisphosphate  (cytosol)
   Genes: WP_001713623.1 or EC2851500_RS25675

23. L-ribulose-phosphate 4-epimerase (RBP4E), EC 5.1.3.4
   L-Ribulose 5-phosphate <=> D-xylulose 5-phosphate(2-)  (cytosol)
   Genes: WP_001170846.1 or EC2851500_RS01350 or WP_000888642.1

24. Rhamnulokinase (RMK2), EC 2.7.1.5
   ATP + L-xylulose <=> ADP + H+ + L-Xylulose 1-phosphate  (cytosol)
   Genes: WP_001713717.1 or EC2851500_RS22830

25. UDP-glucose 4,6-hydro-lyase (UDP-4-dehydro-6-deoxy-D-glucose-forming) (UDPG46HL)
   UDPglucose <=> H2O + UDP-4-dehydro-6-deoxy-D-glucose  (cytosol)
   Genes: WP_000438591.1 or EC2851500_RS25290

26. UDPglucoseNAD+ oxidoreductase (UDPGDr), EC 1.1.1.22
   H2O + 2 NAD+ + UDPglucose <=> 3 H+ + 2 NADH + UDP-D-glucuronate  (cytosol)
   Genes: EC2851500_RS12110 or WP_000704862.1

27. xylose isomerase (XYLI1), EC 5.3.1.5
   aldehydo-D-xylose <=> D-xylulose  (cytosol)
   Genes: (EC2851500_RS21030 or WP_001713663.1) or (EC2851500_RS23645 or WP_000790009.1)

28. 3-Dehydro-L-gulonate:NAD+ 2-oxidoreductase (3DGUR), EC 1.1.1.130
   3-dehydro-L-gulonate + NADP+ <=> (4R,5S)-4,5,6-trihydroxy-2,3-dioxohexanoate + H+ + NADPH  (cytosol)
   Genes: (WP_001399489.1 or EC2851500_RS21085) or (WP_001399489.1 or EC2851500_RS21085)

29. 2,3 dioxo-L-gulonate reductase (DOGULNR), EC 1.1.1.-
   (4R,5S)-4,5,6-trihydroxy-2,3-dioxohexanoate + H+ + NADH => 3-dehydro-L-gulonate + NAD+  (cytosol)
   Genes: (EC2851500_RS21085 or WP_001399489.1) or (EC2851500_RS21085 or WP_001399489.1)

Genes: WP_001198699.1, WP_001399489.1, EC2851500_RS21085, EC2851500_RS19300, EC2851500_RS16590, EC2851500_RS18755, WP_001647553.1, EC2851500_RS21735, WP_000151734.1, EC2851500_RS01355, EC2851500_RS12210, EC2851500_RS09645, WP_001170686.1, EC2851500_RS00870, WP_000603517.1, EC2851500_RS16585, EC2851500_RS07905, WP_000853959.1, WP_000635545.1, WP_001295424.1, EC2851500_RS18760, WP_001713599.1, EC2851500_RS24665, EC2851500_RS16285, WP_000013588.1, EC2851500_RS25295, WP_000527756.1, EC2851500_RS09090, WP_000848214.1, WP_000208194.1, EC2851500_RS25290, WP_000438591.1, WP_001713623.1, EC2851500_RS25675, 1116128.3.3898_38.peg, WP_001170846.1, EC2851500_RS01350, WP_000888642.1, WP_001713717.1, EC2851500_RS22830, EC2851500_RS08945, WP_000854643.1, EC2851500_RS12110, WP_000704862.1, EC2851500_RS21030, WP_001713663.1, EC2851500_RS23645, WP_000790009.1